One subsystem of model (C-CoMP-STC/GEM-mit1002), a genome-scale metabolic model of an organism or community that the file does not name: 3 reactions.
The model file names no subsystems; reactions are grouped by the subsystem or pathway that their identifiers have in BiGG, VMH, KEGG or MetaCyc, so a group may be only a fragment of its pathway.

1. 1,4-dihydroxy-2-naphthoate octaprenyltransferase, EC 2.5.1.74
   Farnesylfarnesylgeraniol + 1-4-Dihydroxy-2-naphthoate => 2-Demethylmenaquinol 8 + CO2 + PPi  (cytosol)

2. S-adenosylmethione:2-demthylmenaquinole methyltransferase (menaquinone 8), EC 2.1.1.163
   S-Adenosyl-L-methionine + 2-Demethylmenaquinol 8 => Menaquinol 8 + S-Adenosyl-homocysteine + H+  (cytosol)

3. GTP 7,8-8,9-dihydrolase, EC 3.5.4.16
   GTP + H2O => H+ + 7,8-Dihydroneopterin 3'-triphosphate + Formate  (cytosol)

Subsystem: superpathway of chorismate metabolism